Gut microbiome atlas model msp_0377: Sulfur metabolism
Organism: Bacteroides barnesiae (metagenomic species pangenome msp_0377)
4 reactions.
The model file names no subsystems; reactions are grouped by the subsystem or pathway that their identifiers have in BiGG, VMH, KEGG or MetaCyc, so a group may be only a fragment of its pathway.

1. 3'-Phospho-5'-adenylyl sulfate 3'(2')-phosphohydrolase (rxn00360), EC 3.1.3.7
   H2O + 3-phosphoadenylylsulfate → Phosphate + H+ + APS  (cytosol)

2. Sulfur:oxygen oxidoreductase (rxn00565), EC 1.13.11.18
   H2O + O2 + S → H+ + Sulfite  (cytosol)

3. hydrogen-sulfide:NADP+ oxidoreductase (rxn00623), EC 1.8.1.2, 1.8.2.2
   3 NADPH + 4 H+ + Sulfite → 3 H2O + 3 NADP + H2S  (cytosol)

4. thiosulfate:cyanide sulfurtranserase (rxn01416), EC 2.8.1.1
   Sulfite + Thiocyanate → HCN + H2S2O3  (cytosol)